flavonoid biosynthesis (in equisetum) in an organism or community that the file does not name
Subsystem of Ectocarpus_Saccharina_orthofinder (natJimenez/eukaryo_methods), a genome-scale metabolic model of an organism or community that the file does not name. It holds 6 reactions and 7 genes.

1. naringenin-chalcone synthase
   4-coumaroyl-CoA + 3 H+ + 3 malonyl-CoA => naringenin chalcone + 3 CO2 + 4 CoA  (cytosol)
   Genes: (CBN76919.1) or (CBJ48712.1)

2. Naringenin chalcone isomerase
   naringenin chalcone => (2S)-naringenin  (cytosol)
   Genes: (CBJ33403.1) or (CBJ30273.1)

3. flavanone,2-oxoglutarate:oxygen oxidoreductase (3-hydroxylating)
   (2S)-naringenin + oxygen + 2-oxoglutarate => succinate + CO2 + (+)-dihydrokaempferol  (cytosol)
   Genes: (CBN78512.1) or (CBJ26611.1 and CBJ26610.1)

4. dihydroflavonol,2-oxoglutarate:oxygen oxidoreductase
   2-oxoglutarate + (+)-dihydrokaempferol + oxygen => H+ + kaempferol + succinate + CO2 + H2O  (cytosol)
   Genes: (CBJ26611.1 and CBJ26610.1) or (CBN78512.1)

5. flavanone,2-oxoglutarate:oxygen oxidoreductase (3-hydroxylating)
   (2S)-eriodictyol + 2-oxoglutarate + oxygen => (+)-taxifolin + succinate + CO2  (cytosol)
   Genes: (CBN78512.1) or (CBJ26611.1 and CBJ26610.1)

6. dihydroflavonol,2-oxoglutarate:oxygen oxidoreductase
   (+)-taxifolin + 2-oxoglutarate + oxygen => quercetin + succinate + CO2 + H2O  (cytosol)
   Genes: (CBN78512.1) or (CBJ26611.1 and CBJ26610.1)

Genes: CBJ33403.1, CBJ30273.1, CBN78512.1, CBJ26611.1, CBJ26610.1, CBN76919.1, CBJ48712.1